Aliivibrio_sp_A17_bc61_testmultiplegenomes (TheMEMOLab/SalmonMicrobialGenomeAtlas_SMGA): Galactose metabolism
Organism: an organism or community that the file does not name
7 reactions and 13 genes.
The model file names no subsystems; reactions are grouped by the subsystem or pathway that their identifiers have in BiGG, VMH, KEGG or MetaCyc, so a group may be only a fragment of its pathway.

- UDPglucose <-> UDPgalactose in the cytosol. UDP glucose 4 epimerase (EC 5.1.3.2), encoded by Aliivibrio_sp._A17_bc61__testmultiplegenomes.RAST.CDS.2527 or Aliivibrio_sp._A17_bc61__testmultiplegenomes.RAST.CDS.3253 or Aliivibrio_sp._A17_bc61__testmultiplegenomes.RAST.CDS.1073 or Aliivibrio_sp._A17_bc61__testmultiplegenomes.RAST.CDS.2521.
- UDPglucose + Alpha-D-Galactose 1-phosphate <-> D-Glucose 1-phosphate + UDPgalactose in the cytosol. UDP glucose alpha D galactose 1 phosphate uridylyltransferase (EC 2.7.7.12), encoded by Aliivibrio_sp._A17_bc61__testmultiplegenomes.RAST.CDS.3254.
- ATP + D-Galactose -> H+ + ADP + Alpha-D-Galactose 1-phosphate in the cytosol. ATP D galactose 1 phosphotransferase (EC 2.7.1.6), encoded by Aliivibrio_sp._A17_bc61__testmultiplegenomes.RAST.CDS.3255.
- UTP + Alpha-D-Galactose 1-phosphate -> Diphosphate + UDPgalactose in the cytosol. UTP alpha D galactose 1 phosphate uridylyltransferase (EC 2.7.7.10), encoded by Aliivibrio_sp._A17_bc61__testmultiplegenomes.RAST.CDS.3254.
- ATP + D-Tagatose 6-phosphate <-> H+ + ADP + D-Tagatose 1,6-biphosphate in the cytosol. ATP D tagatose 6 phosphate 1 phosphotransferase (EC 2.7.1.11, 2.7.1.144, 2.7.1.56), encoded by Aliivibrio_sp._A17_bc61__testmultiplegenomes.RAST.CDS.2097.
- H2O + N Acetyl D galactosamine 6 phosphate C8H16NO9P <-> Acetate + D Galactosamine 6 phosphate C6H14NO8P in the cytosol. N acetyl D galactosamine 6 phosphate amidohydrolase (EC 3.5.1.25), encoded by Aliivibrio_sp._A17_bc61__testmultiplegenomes.RAST.CDS.458 or Aliivibrio_sp._A17_bc61__testmultiplegenomes.RAST.CDS.295.
- nprsphis + Galactitol <-> Galactitol 1-phosphate + phis in the cytosol. Protein Npai phosphohistidine sugar Npai phosphotransferase (EC 2.7.1.69), encoded by (Aliivibrio_sp._A17_bc61__testmultiplegenomes.RAST.CDS.4074 or Aliivibrio_sp._A17_bc61__testmultiplegenomes.RAST.CDS.3294) or (Aliivibrio_sp._A17_bc61__testmultiplegenomes.RAST.CDS.4072 or Aliivibrio_sp._A17_bc61__testmultiplegenomes.RAST.CDS.3175).